Pentose phosphate pathway in Escherichia coli KTE155
Subsystem of AGORA2 Escherichia coli KTE155, a genome-scale metabolic model of Escherichia coli KTE155, version 2.01. It holds 29 reactions and 44 genes.

reaction | equation | compartment | EC | gene rule | PMID
5DGLCNR: 5-dehydro-D-gluconate reductase | 5-Dehydro-D-gluconate + H+ + NADPH <-> D-gluconate + NADP+ | cytosol | 1.1.1.69 | A319_RS19985 or WP_000998695.1 | -
GNK: gluconokinase | ATP + D-gluconate -> 6-Phospho-D-gluconate + ADP + H+ | cytosol | 2.7.1.12 | (A319_RS02870 or A319_RS19975 or WP_000108330.1) or (A319_RS19975 or WP_000108330.1 or A319_RS02870) | -
EDD: 6-phosphogluconate dehydratase | 6-Phospho-D-gluconate -> 2-Dehydro-3-deoxy-D-gluconate 6-phosphate + H2O | cytosol | 4.2.1.12 | 1182729.3.2208_2.peg | -
EDA: 2-dehydro-3-deoxy-phosphogluconate aldolase | 2-Dehydro-3-deoxy-D-gluconate 6-phosphate -> Glyceraldehyde 3-phosphate + Pyruvate | cytosol | 4.1.2.14 | - | -
DRPAr: 2-Deoxy-D-ribose-5-phosphate acetaldehyde-lyase | 2-deoxy-D-ribose 5-phosphate(2-) <-> Acetaldehyde + Glyceraldehyde 3-phosphate | cytosol | 4.1.2.4 | A319_RS19415 | -
TALA: Transaldolase | Glyceraldehyde 3-phosphate + Sedoheptulose 7-phosphate <-> D-Erythrose 4-phosphate + D-Fructose 6-phosphate | cytosol | 2.2.1.2 | 1182729.3.2881_41.peg or 1182729.3.436_41.peg | -
FBA3: Sedoheptulose 1,7-bisphosphate D-glyceraldehyde-3-phosphate-lyase | Sedoheptulose 1,7-bisphosphate <-> Dihydroxyacetone phosphate + D-Erythrose 4-phosphate | cytosol | 4.1.2.13 | A319_RS05390 or A319_RS09400 or WP_000440781.1 | -
TKT2: Transketolase | D-Erythrose 4-phosphate + D-xylulose 5-phosphate(2-) <-> D-Fructose 6-phosphate + Glyceraldehyde 3-phosphate | cytosol | 2.2.1.1 | 1182729.3.2882_42.peg or 1182729.3.3357_42.peg | -
TDPGAT: D-xylulose-5-phosphate:thiamin diphosphate glycolaldehydetransferase | H+ + Thiamine diphosphate + D-xylulose 5-phosphate(2-) <-> alpha,beta-Dihydroxyethyl-ThDP + Glyceraldehyde 3-phosphate | cytosol | - | WP_000006797.1 | -
TKT1: Transketolase | alpha-D-Ribose 5-phosphate + D-xylulose 5-phosphate(2-) <-> Glyceraldehyde 3-phosphate + Sedoheptulose 7-phosphate | cytosol | 2.2.1.1 | 1182729.3.2882_42.peg or 1182729.3.3357_42.peg | -
PFK_3: ATPSedoheptulose 7-phosphate 1-phosphotransferase | ATP + Sedoheptulose 7-phosphate -> ADP + H+ + Sedoheptulose 1,7-bisphosphate | cytosol | 2.7.1.11 | A319_RS00460 | -
GND: Phosphogluconate Dehydrogenase | 6-Phospho-D-gluconate + NADP+ -> CO2 + NADPH + D-ribulose 5-phosphate(2-) | cytosol | 1.1.1.351, 1.1.1.44 | 1182729.3.2418_18.peg | -
RPE: Ribulose 5-Phosphate 3-Epimerase | D-ribulose 5-phosphate(2-) <-> D-xylulose 5-phosphate(2-) | cytosol | 5.1.3.1 | (A319_RS03110 or WP_000816280.1) or (A319_RS09810 or WP_001572827.1) | -
RPI: Ribose-5-Phosphate Isomerase | alpha-D-Ribose 5-phosphate <-> D-ribulose 5-phosphate(2-) | cytosol | 5.3.1.6 | - | -
DRBK: Deoxyribokinase | ATP + 2-deoxy-D-ribose -> 2-deoxy-D-ribose 5-phosphate(2-) + ADP + H+ | cytosol | 2.7.1.15 | A319_RS01220 or WP_000621656.1 or WP_001300603.1 | -
r0570: 2-Deoxy-D-Ribose 1-Phosphate 1, 5-Phosphomutase Ec:5.4.2.7 | 2-Deoxy-D-ribose 1-phosphate <-> 2-deoxy-D-ribose 5-phosphate(2-) | cytosol | 5.4.2.7 | (A319_RS19405 or WP_000816480.1 or WP_000090611.1) or A319_RS20585 | -
G6PDH2: glucose 6-phosphate dehydrogenase | D-Glucose 6-phosphate + NADP+ -> 6-phospho-D-glucono-1,5-lactone + H+ + NADPH | cytosol | - | WP_000301727.1 or A319_RS10805 | -
PGL: 6-Phosphogluconolactonase | 6-phospho-D-glucono-1,5-lactone + H2O -> 6-Phospho-D-gluconate + H+ | cytosol | 3.1.1.31 | 1182729.3.1658_32.peg | -
GLCDepp: Glucose dehydrogenase (ubiquinone-8 as acceptor), periplasmatic | D-glucose [periplasm] + H2O [periplasm] + Ubiquinone-8 [cytosol] -> D-gluconate [periplasm] + H+ [periplasm] + Ubiquinol-8 [cytosol] | several | - | - | -
GLUORi: D-glucose:ubiquinone oxidoreductase | D-glucose + Ubiquinone-8 -> Gluconolactone + Ubiquinol-8 | cytosol | - | WP_001306211.1 | -
HMR_9800: ATP:Sedoheptulose 1-Phosphotransferase | Sedoheptulose + ATP <-> Sedoheptulose 1-phosphate + ADP + H+ | cytosol | 2.7.1.3 | A319_RS00175 | -
IDOND: L-idonate 5-dehydrogenase | 5-Dehydro-D-gluconate + H+ + NADH <-> L-Idonate + NAD+ | cytosol | 1.1.1.264 | (WP_001197411.1 or A319_RS19980) or (A319_RS19980 or WP_001197411.1) | -
IDOND2: L-indonate 5-dehydrogenase (NADP) | 5-Dehydro-D-gluconate + H+ + NADPH -> L-Idonate + NADP+ | cytosol | 1.1.1.264 | (A319_RS19980 or WP_001197411.1) or (A319_RS19980 or WP_001197411.1) | -
PPM: Phosphopentomutase | alpha-D-Ribose 1-phosphate <-> alpha-D-Ribose 5-phosphate | cytosol | 5.4.2.-, 5.4.2.2, 5.4.2.7 | (WP_000816480.1 or WP_000090611.1 or A319_RS19405) or (WP_000775794.1 or A319_RS15115) or A319_RS20585 | -
PRPPS: Phosphoribosylpyrophosphate Synthetase | ATP + alpha-D-Ribose 5-phosphate <-> AMP + H+ + 5-Phospho-alpha-D-ribose 1-diphosphate | cytosol | 2.7.6.1 | WP_001298109.1 or A319_RS15660 | -
RBK: Ribokinase | ATP + D-ribose -> ADP + H+ + alpha-D-Ribose 5-phosphate | cytosol | 2.7.1.15 | A319_RS01220 or WP_000621656.1 or WP_001300603.1 | -
RBK_D: D-Ribulokinase | ATP + D-ribulose -> ADP + H+ + D-ribulose 5-phosphate(2-) | cytosol | 2.7.1.47 | (WP_000951856.1 or A319_RS19020) or (A319_RS09365 or WP_001572879.1) | -
RBK_L1: L-ribulokinase (L-ribulose) | ATP + L-Ribulose -> ADP + H+ + L-Ribulose 5-phosphate | cytosol | 2.7.1.16 | A319_RS19020 or WP_000951856.1 | -
XYLK: Xylulokinase | ATP + D-xylulose -> ADP + H+ + D-xylulose 5-phosphate(2-) | cytosol | 2.7.1.17 | A319_RS02230 | -

Genes: A319_RS19985, WP_000998695.1, A319_RS01220, WP_000621656.1, WP_001300603.1, A319_RS19415, 1182729.3.2208_2.peg, A319_RS05390, A319_RS09400, WP_000440781.1, WP_000301727.1, A319_RS10805, WP_001306211.1, 1182729.3.2418_18.peg, A319_RS02870, A319_RS19975, WP_000108330.1, A319_RS00175, WP_001197411.1, A319_RS19980, A319_RS00460, 1182729.3.1658_32.peg, WP_000816480.1, WP_000090611.1, A319_RS19405, WP_000775794.1, A319_RS15115, A319_RS20585, WP_001298109.1, A319_RS15660, WP_000951856.1, A319_RS19020, A319_RS09365, WP_001572879.1, A319_RS03110, WP_000816280.1, A319_RS09810, WP_001572827.1, 1182729.3.2881_41.peg, 1182729.3.436_41.peg, WP_000006797.1, 1182729.3.2882_42.peg, 1182729.3.3357_42.peg, A319_RS02230